One subsystem of KBase model GCF_000020365.1, a genome-scale metabolic model of Desulforapulum autotrophicum HRM2: 4 reactions and 9 genes.
The model file names no subsystems; reactions are grouped by the subsystem or pathway that their identifiers have in BiGG, VMH, KEGG or MetaCyc, so a group may be only a fragment of its pathway.

1. 3-Hydroxypropionyl-CoA hydro-lyase, EC 4.2.1.116, 4.2.1.17
   3-Hydroxypropanoyl-CoA <-> H2O + Acrylyl-CoA  (cytosol)
   Genes: HRM2_RS23270 and HRM2_RS19195 and HRM2_RS20765 and HRM2_RS04900 and HRM2_RS18470 and HRM2_RS14475 and HRM2_RS23660

2. L-aspartate 1-carboxy-lyase (beta-alanine-forming), EC 4.1.1.11, 4.1.1.15
   L-Aspartate + H+ -> CO2 + beta-Alanine  (cytosol)

3. 3-aminopropanal:NAD+ oxidoreductase, EC 1.2.1.-, 1.2.1.19, 1.2.1.3
   NADH + 2 H+ + beta-Alanine <-> H2O + NAD + 3-Aminopropanal  (cytosol)
   Genes: HRM2_RS05755

4. (R)-Pantoate:beta-alanine ligase (AMP-forming), EC 6.3.2.1
   ATP + beta-Alanine + Pantoate -> PPi + AMP + 2 H+ + PAN  (cytosol)
   Genes: HRM2_RS02355

Genes: HRM2_RS23270, HRM2_RS19195, HRM2_RS20765, HRM2_RS04900, HRM2_RS18470, HRM2_RS14475, HRM2_RS23660, HRM2_RS05755, HRM2_RS02355

Subsystem: beta-Alanine metabolism